# Cardiolipin Biosynthesis CL(i-13:0/i-13:0/a-21:0/i-24:0) (SMP0057295, PW058216)

Organism: Homo sapiens
Category: Disease

## Description
Cardiolipin (CL) is an important component of the inner mitochondrial membrane where it constitutes about 20% of the total lipid composition. It is essential for the optimal function of numerous enzymes that are involved in mitochondrial energy metabolism. (Wikipedia) Cardiolipin biosynthesis occurs mainly in the mitochondria, but there also exists an alternative synthesis route for CDP-diacylglycerol that takes place in the endoplasmic reticulum. This second route may supplement this pathway. All membrane-localized enzymes are coloured dark green in the image. First, dihydroxyacetone phosphate (or glycerone phosphate) from glycolysis is used by the cytosolic enzyme glycerol-3-phosphate dehydrogenase [NAD(+)] to synthesize sn-glycerol 3-phosphate. Second, the mitochondrial outer membrane enzyme glycerol-3-phosphate acyltransferase esterifies an acyl-group to the sn-1 position of sn-glycerol 3-phosphate to form 1-acyl-sn-glycerol 3-phosphate (lysophosphatidic acid or LPA). Third, the enzyme 1-acyl-sn-glycerol-3-phosphate acyltransferase converts LPA into phosphatidic acid (PA or 1,2-diacyl-sn-glycerol 3-phosphate) by esterifying an acyl-group to the sn-2 position of the glycerol backbone. PA is then transferred to the inner mitochondrial membrane to continue cardiolipin synthesis. Fourth, magnesium-dependent phosphatidate cytidylyltransferase catalyzes the conversion of PA into CDP-diacylglycerol. Fifth, CDP-diacylglycerol--glycerol-3-phosphate 3-phosphatidyltransferase synthesizes phosphatidylglycerophosphate (PGP). Sixth, phosphatidylglycerophosphatase and protein-tyrosine phosphatase dephosphorylates PGP to form phosphatidylglycerol (PG). Last, cardiolipin synthase catalyzes the synthesis of cardiolipin by transferring a phosphatidyl group from a second CDP-diacylglycerol to PG. It requires a divalent metal cation cofactor. Newly synthesized cardiolipins undergo remodeling, a process carried out by the enzyme tafazzin. A mutated tafazzin gene disrupts this post-synthetic remodeling and causes Barth syndrome (BTHS), an X-linked human disease (PMID: 16973164). BTHS patients seem to lack acyl specificity and consequently, many potential cardiolipin species can exist (PMID: 16226238).

## Steps
1. NADH + Dihydroxyacetone phosphate + Hydrogen Ion => NAD + Glycerol 3-phosphate; enzyme: Glycerol-3-phosphate dehydrogenase [NAD(+)], cytoplasmic (GPD1)
2. Isotridecanoyl-CoA + Glycerol 3-phosphate => Coenzyme A + LPA(i-13:0/0:0); enzyme: Glycerol-3-phosphate acyltransferase 1, mitochondrial (GPAM)
3. LPA(i-13:0/0:0) + Isotridecanoyl-CoA => Coenzyme A + PA(i-13:0/i-13:0); enzyme: 1-acyl-sn-glycerol-3-phosphate acyltransferase epsilon (AGPAT5)
4. Cytidine triphosphate + PA(i-13:0/i-13:0) => CDP-DG(i-13:0/i-13:0) + Pyrophosphate; enzyme: Phosphatidate cytidylyltransferase 2 (CDS2); EC 2.7.7.41
5. CDP-DG(i-13:0/i-13:0) + Glycerol 3-phosphate => Cytidine monophosphate + PGP(i-13:0/i-13:0); enzyme: CDP-diacylglycerol--glycerol-3-phosphate 3-phosphatidyltransferase, mitochondrial (PGS1); EC 2.7.8.5
6. Water + PGP(i-13:0/i-13:0) => Phosphate + PG(i-13:0/i-13:0); enzyme: Phosphatidylglycerophosphatase and protein-tyrosine phosphatase 1 (PTPMT1)
7. CDP-DG(a-21:0/i-24:0) + PG(i-13:0/i-13:0) => Cytidine monophosphate + CL(i-13:0/i-13:0/a-21:0/i-24:0); enzyme: Cardiolipin synthase (CRLS1)

## Linked pathways
Glycolysis via Dihydroxyacetone phosphate

## Proteins
Phosphatidate cytidylyltransferase 2 (CDS2, O95674); Cardiolipin synthase (CRLS1, Q9UJA2); CDP-diacylglycerol--glycerol-3-phosphate 3-phosphatidyltransferase, mitochondrial (PGS1, Q32NB8); Glycerol-3-phosphate acyltransferase 1, mitochondrial (GPAM, Q9HCL2); Glycerol-3-phosphate dehydrogenase [NAD(+)], cytoplasmic (GPD1, P21695); Phosphatidylglycerophosphatase and protein-tyrosine phosphatase 1 (PTPMT1, Q8WUK0); 1-acyl-sn-glycerol-3-phosphate acyltransferase epsilon (AGPAT5, Q9NUQ2)

## Metabolites
CDP-DG(a-21:0/i-24:0); CDP-DG(i-13:0/i-13:0); CL(i-13:0/i-13:0/a-21:0/i-24:0); Coenzyme A; Cytidine monophosphate; Cytidine triphosphate; Dihydroxyacetone phosphate; Glycerol 3-phosphate; Hydrogen Ion; Isotridecanoyl-CoA; LPA(i-13:0/0:0); NAD; NADH; PA(i-13:0/i-13:0); PG(i-13:0/i-13:0); PGP(i-13:0/i-13:0); Phosphate; Pyrophosphate; Water

## References
PMID 16678169, PMID 21173190, PMID 22409430, PMID 18238778, PMID 16460752, PMID 24549054, PMID 7772607, PMID 14702039, PMID 17974005